Unassigned Reaction in Corynebacterium glutamicum ATCC 13032
Subsystem of iCW773 (HanhanXioyoge/ECOMAP), a genome-scale metabolic model of Corynebacterium glutamicum ATCC 13032. It holds 13 reactions.

- Glycerol 3-phosphate + 0.004 Myristoyl-ACP (n-C14:0ACP) + 0.438 Palmitoyl-ACP (n-C16:0ACP) + 0.004 cis-hexadec-9-enoyl-[acyl-carrier protein] (n-C16:1) + 0.01 Octadecanoyl-ACP (n-C18:0ACP) + 0.544 cis-octadec-11-enoyl-[acyl-carrier protein] (n-C18:1) → acyl carrier protein + 1ag3p-SC in the cytosol. AGPSC, no gene assigned.
- 0.004 Myristoyl-ACP (n-C14:0ACP) + 0.438 Palmitoyl-ACP (n-C16:0ACP) + 0.004 cis-hexadec-9-enoyl-[acyl-carrier protein] (n-C16:1) + 0.01 Octadecanoyl-ACP (n-C18:0ACP) + 0.544 cis-octadec-11-enoyl-[acyl-carrier protein] (n-C18:1) + 1ag3p-SC → acyl carrier protein + phosphatidate in the cytosol. PA, no gene assigned.
- 1.0585 apg + 0.03083 phosphatidate + 0.0065396 Cardiolipin + 0.039238 pit + 0.060725 pim → phosph in the cytosol. PPTHTH, no gene assigned.
- 0.71115 UDPgalactose + 6.6402 udpara → 7.3514 UDP + arabino in the cytosol. ARATH, no gene assigned.
- ATP + H2O → H+ + ADP + Phosphate in the cytosol. ATP maintenance requirement (EC 3.6.1.15, 3.6.1.3, 3.6.1.5, 3.6.1.8, 3.6.3.1, 3.6.3.10, 3.6.3.11, 3.6.3.12, 3.6.3.14, 3.6.3.15, 3.6.3.16, 3.6.3.17, 3.6.3.18, 3.6.3.19, 3.6.3.2, 3.6.3.20, 3.6.3.21, 3.6.3.22, 3.6.3.23, 3.6.3.24, 3.6.3.25, 3.6.3.26, 3.6.3.27, 3.6.3.28, 3.6.3.29, 3.6.3.3, 3.6.3.30, 3.6.3.31, 3.6.3.32, 3.6.3.33, 3.6.3.34, 3.6.3.35, 3.6.3.36, 3.6.3.37, 3.6.3.38, 3.6.3.39, 3.6.3.4, 3.6.3.40, 3.6.3.41, 3.6.3.42, 3.6.3.43, 3.6.3.44, 3.6.3.46, 3.6.3.47, 3.6.3.48, 3.6.3.49, 3.6.3.5, 3.6.3.50, 3.6.3.51, 3.6.3.52, 3.6.3.53, 3.6.3.54, 3.6.3.6, 3.6.3.7, 3.6.3.8, 3.6.3.9, 3.6.4.1, 3.6.4.10, 3.6.4.11, 3.6.4.12, 3.6.4.13, 3.6.4.2, 3.6.4.3, 3.6.4.4, 3.6.4.5, 3.6.4.6, 3.6.4.7, 3.6.4.8, 3.6.4.9), no gene assigned.
- 4.4671 ATP + 0.75257 dAMP + 1.2103 H2O + 0.87632 dGMP + 0.75257 dTMP + 0.87632 dCMP → 4.4671 H+ + 4.4671 AMP + 4.4671 Diphosphate + DNA in the cytosol. DNA, no gene assigned.
- 0.007 Myristoyl-ACP (n-C14:0ACP) + 0.014 cis-tetradec-7-enoyl-[acyl-carrier protein] (n-C14:1) + 0.437 Palmitoyl-ACP (n-C16:0ACP) + 0.012 cis-hexadec-9-enoyl-[acyl-carrier protein] (n-C16:1) + 0.009 Octadecanoyl-ACP (n-C18:0ACP) + 0.521 cis-octadec-11-enoyl-[acyl-carrier protein] (n-C18:1) → acyl carrier protein + freemyco in the cytosol. FREENTCO, no gene assigned.
- 3.5911 freemyco + 0.071339 tmcm + 0.044346 tdcm → mycoli in the cytosol. MYCOLI, no gene assigned.
- 0.45235 Sulfate + 0.70023 Fe2+ + 0.54282 Calcium + 0.002624 Co2+ + 0.073913 Cu2+ + 0.81422 Fe3+ + 20.3556 potassium + 0.90469 magnesium + 0.072104 Mn2+ + 0.033655 nickel + 0.035554 Zinc + 0.54282 Chloride → ions in the cytosol. IONS, no gene assigned.
- 2.2426 ATP + 2.2426 H2O + 0.48358 Glycine + 0.48358 UDP-N-acetyl-D-glucosamine + 0.48358 D-Glucose + 0.48358 UDP-N-acetylmuramoyl-L-alanyl-D-gamma-glutamyl-meso-2,6-diaminopimelate + 0.48358 UDP-N-acetylmuramate + 0.89721 D-Alanyl-D-alanine → 0.49233 L-Alanine + 2.2426 H+ + 2.2426 ADP + 2.2426 Phosphate + 0.48358 UMP + 0.48358 UDP + peptid in the cytosol. PEPTH, no gene assigned.
- 1.3527 L-Alanine + 1.1139 L-Glutamate + 40.0656 ATP + 0.26018 L-Phenylalanine + 0.15753 L-Tyrosine + 30.7601 H2O + 0.089437 L-Cysteine + 0.71651 Glycine + 0.15347 L-Methionine + 0.39281 L-Aspartate + 0.69314 L-Glutamine + 0.13619 L-Histidine + 0.39281 L-Asparagine + 0.498 L-Serine + 0.55492 L-Valine + 0.055899 L-Tryptophan + 0.37909 L-Lysine + 0.38519 L-Arginine + 0.38316 L-Isoleucine + 0.71347 L-Leucine + 0.5539 L-Threonine + 0.32319 L-Proline → 40.0656 H+ + 40.0656 ADP + 40.0656 Phosphate + protein in the cytosol. PROTEIN, no gene assigned.
- 1.9309 ATP + 1.0161 GTP + 0.7062 UTP + 0.6972 CTP → 1.243 H+ + 1.243 ADP + 3.1074 Diphosphate + 1.8644 H2O + RNA c in the cytosol. RNA, no gene assigned.
- 0.79269 NAD+ + 0.074314 CoA + 0.019817 NADH + 0.12386 Acetyl-CoA + 0.099086 chorismate + 0.043598 Succinyl-CoA + 0.049543 NADP+ + 0.14863 NADPH + 0.099086 Pyridoxal 5'-phosphate + 0.024558 Undecaprenyl diphosphate + 0.013872 Malonyl-CoA + 0.099086 S-Adenosyl-L-methionine + 0.000887 Biotin → soluble-pool in the cytosol. SOL_POOL, no gene assigned.